# Metabolic pathways - Cannabis sativa (hemp) (part 8 of 13)
KEGG pathway csav01100
Organism: Cannabis sativa (hemp) (Eukaryotes > Plants > Eudicots > Hemp family)
Genes are placed on KEGG's reference pathway by orthology. The organism may not use every step.
Only part of this genome's gene assignments is listed here.

Further reactions:
- Pantothenate <=> D-4'-Phosphopantothenate. ATP + Pantothenate <=> ADP + D-4'-Phosphopantothenate (R03018, EC 2.7.1.33). Catalysed by type II pantothenate kinase: 115712632.
- D-4'-Phosphopantothenate <=> (R)-4'-Phosphopantothenoyl-L-cysteine. ATP + D-4'-Phosphopantothenate + L-Cysteine <=> AMP + Diphosphate + (R)-4'-Phosphopantothenoyl-L-cysteine (R04230, EC 6.3.2.51). Catalysed by phosphopantothenate---cysteine ligase (ATP): 115702238, 115715254.
- Dephospho-CoA <=> CoA. ATP + Dephospho-CoA <=> ADP + CoA (R00130, EC 2.7.1.24). Catalysed by dephospho-CoA kinase: 115710480.
- 8-Amino-7-(carboxyamino)nonanoate <=> Dethiobiotin. 8-Amino-7-(carboxyamino)nonanoate + ATP <=> Dethiobiotin + ADP + Orthophosphate (R12934, EC 6.3.3.3). Catalysed by bifunctional dethiobiotin synthetase / spermidine---8-amino-7-oxononanoate transaminase: 115695820.
- Formononetin <=> 2'-Hydroxyformononetin. Formononetin + [Reduced NADPH---hemoprotein reductase] + Oxygen <=> 2'-Hydroxyformononetin + [Oxidized NADPH---hemoprotein reductase] + H2O (R06560, EC 1.14.14.89, 1.14.14.90). Catalysed by isoflavone/4'-methoxyisoflavone 2'-hydroxylase: 115702684, 115702757, 115702763, 115702764, 115710361, 115712095, 115712096, 115715709.
- N-Acetyl-alpha-D-galactosamine 1-phosphate <=> UDP-N-acetyl-D-galactosamine. UTP + N-Acetyl-alpha-D-galactosamine 1-phosphate <=> Diphosphate + UDP-N-acetyl-D-galactosamine (R10183, EC 2.7.7.83). Catalysed by UDP-N-acetylglucosamine/UDP-N-acetylgalactosamine diphosphorylase: 115697236, 115699407.
- Testosterone <=> Dihydrotestosterone. Dihydrotestosterone + NADP+ <=> Testosterone + NADPH + H+ (R02497, EC 1.3.1.22). Catalysed by 3-oxo-5-alpha-steroid 4-dehydrogenase 3 / polyprenol reductase: 115725532.
- 1D-myo-Inositol 1,3,4,5-tetrakisphosphate <=> 1D-myo-Inositol 1,3,4-trisphosphate. 1D-myo-Inositol 1,3,4,5-tetrakisphosphate + H2O <=> 1D-myo-Inositol 1,3,4-trisphosphate + Orthophosphate (R03430, EC 3.1.3.56). Catalysed by type I inositol polyphosphate 5-phosphatase IP5P1/2: 115715716.
- 1D-myo-Inositol 1,3,4-trisphosphate <=> D-myo-Inositol 3,4-bisphosphate. 1D-myo-Inositol 1,3,4-trisphosphate + H2O <=> D-myo-Inositol 3,4-bisphosphate + Orthophosphate (R03427, EC 3.1.3.57). Catalysed by 3'(2'), 5'-bisphosphate nucleotidase / inositol polyphosphate 1-phosphatase: 115714349.
- 1D-myo-Inositol 3-phosphate <=> myo-Inositol. 1D-myo-Inositol 3-phosphate + H2O <=> myo-Inositol + Orthophosphate (R01187, EC 3.1.3.25). Catalysed by myo-inositol-1(or 4)-monophosphatase: 115697640; inositol-phosphate phosphatase / L-galactose 1-phosphate phosphatase: 115707333; inositol-phosphate phosphatase / L-galactose 1-phosphate phosphatase / histidinol-phosphatase: 115695844.
- L-Arginine <=> Agmatine. L-Arginine <=> Agmatine + CO2 (R00566, EC 4.1.1.19). Catalysed by arginine decarboxylase: 115725364.
- N4-Acetylaminobutanal <=> 4-Acetamidobutanoate. N4-Acetylaminobutanal + NAD+ + H2O <=> 4-Acetamidobutanoate + NADH + H+ (R05050, EC 1.2.1.3). Catalysed by aldehyde dehydrogenase (NAD+): 115695191, 115707863, 115709636, 115712756, 115714851, 115715183, 115721408; aldehyde dehydrogenase family 7 member A1: 115706478.
- 5-Hydroxy-L-tryptophan <=> Serotonin. 5-Hydroxy-L-tryptophan <=> Serotonin + CO2 (R02701, EC 4.1.1.28). Catalysed by aromatic-L-amino-acid/L-tryptophan decarboxylase: 115696858, 115697085, 115700874, 115715119, 115721792, 115721880, 115721881, 115721908, 115721923, 115721953, 115723206, 115725218, 115725219, 133037429.
- 3,4-Dihydroxy-L-phenylalanine <=> Dopamine. 3,4-Dihydroxy-L-phenylalanine <=> Dopamine + CO2 (R02080, EC 4.1.1.28). Catalysed by aromatic-L-amino-acid/L-tryptophan decarboxylase: 115696858, 115697085, 115700874, 115715119, 115721792, 115721880, 115721881, 115721908, 115721923, 115721953, 115723206, 115725218, 115725219, 133037429.
- Adenylyl sulfate <=> 3'-Phosphoadenylyl sulfate. ATP + Adenylyl sulfate <=> ADP + 3'-Phosphoadenylyl sulfate (R00509, EC 2.7.1.25). Catalysed by adenylylsulfate kinase: 115703094, 115714998; 3'-phosphoadenosine 5'-phosphosulfate synthase: 115701777, 115714637, 115722121.
- 2,5-Dioxopentanoate <=> 2-Oxoglutarate. 2,5-Dioxopentanoate + NADP+ + H2O <=> 2-Oxoglutarate + NADPH + H+ (R00264, EC 1.2.1.3). Catalysed by aldehyde dehydrogenase (NAD+): 115695191, 115707863, 115709636, 115712756, 115714851, 115715183, 115721408.
- GMP <=> Guanosine. GMP + H2O <=> Guanosine + Orthophosphate (R01227, EC 3.1.3.5). Catalysed by 5'/3'-nucleotidase: 115706996, 115722032, 115723085.
- Canthaxanthin <=> Phoenicoxanthin. Canthaxanthin + 2 Reduced ferredoxin + H+ + Oxygen <=> Phoenicoxanthin + 2 Oxidized ferredoxin + H2O (R07568, EC 1.14.15.24). Catalysed by beta-carotene 3-hydroxylase: 115716368, 115725063, 133037934.
- Phoenicoxanthin <=> Astaxanthin. Phoenicoxanthin + 2 Reduced ferredoxin + H+ + Oxygen <=> Astaxanthin + 2 Oxidized ferredoxin + H2O (R07572, EC 1.14.15.24). Catalysed by beta-carotene 3-hydroxylase: 115716368, 115725063, 133037934.
- L-Arogenate <=> L-Tyrosine. L-Arogenate + NADP+ <=> L-Tyrosine + CO2 + NADPH + H+ (R00733, EC 1.3.1.78). Catalysed by arogenate dehydrogenase (NADP+), plant: 115703598, 115707881, 115725067, 133033635.
- alpha-D-Glucose 6-phosphate <=> D-Glucose 1-phosphate. D-Glucose 1-phosphate <=> alpha-D-Glucose 6-phosphate (R00959, EC 5.4.2.2). Catalysed by phosphoglucomutase: 115712769, 133037828.
- Choline phosphate <=> CDP-choline. CTP + Choline phosphate <=> Diphosphate + CDP-choline (R01890, EC 2.7.7.15). Catalysed by choline-phosphate cytidylyltransferase: 115699298.
- Phosphatidyl-N-methylethanolamine <=> Phosphatidyl-N-dimethylethanolamine. S-Adenosyl-L-methionine + Phosphatidyl-N-methylethanolamine <=> S-Adenosyl-L-homocysteine + Phosphatidyl-N-dimethylethanolamine (R03424, EC 2.1.1.71). Catalysed by phosphatidyl-N-methylethanolamine N-methyltransferase: 115707928.
- Phosphatidyl-N-dimethylethanolamine <=> Phosphatidylcholine. S-Adenosyl-L-methionine + Phosphatidyl-N-dimethylethanolamine <=> S-Adenosyl-L-homocysteine + Phosphatidylcholine (R01320, EC 2.1.1.71). Catalysed by phosphatidyl-N-methylethanolamine N-methyltransferase: 115707928.
- L-Glutamate 5-semialdehyde <=> L-Glutamate. L-Glutamate 5-semialdehyde + NADP+ + H2O <=> L-Glutamate + NADPH + H+ (R13148, EC 1.2.1.88). Catalysed by 1-pyrroline-5-carboxylate dehydrogenase: 115713486.
- D-Mannose <=> D-Mannose 6-phosphate. ATP + D-Mannose <=> ADP + D-Mannose 6-phosphate (R01326, EC 2.7.1.1). Catalysed by hexokinase: 115701945, 115705825, 115707547, 115720624.
- Lactosylceramide <=> Globotriaosylceramide. UDP-D-galactose + Lactosylceramide <=> UDP + Globotriaosylceramide (R05960, EC 2.4.1.228). Catalysed by lactosylceramide 4-alpha-galactosyltransferase: 115697143, 115697924.
- UDP-glucuronate <=> UDP-D-galacturonate (R01385, EC 5.1.3.6). Catalysed by UDP-glucuronate 4-epimerase: 115694784, 115706328, 115716429, 115722406.
- Hexadecanoic acid <=> Palmitoyl-CoA. ATP + Hexadecanoic acid + CoA <=> AMP + Palmitoyl-CoA + Diphosphate (R01280, EC 6.2.1.3). Catalysed by long-chain-fatty-acid---CoA ligase: 115698544, 115702318, 115703179, 115710077, 115715699, 115722312, 115722378, 133031738.
- Ubiquinone + NADH + H+ => Ubiquinol + NAD+. Ubiquinone + NADH + H+ + 4 H+ <=> Ubiquinol + NAD+ + 4 H+ (R11945, EC 7.1.1.2). Catalysed by NADH-ubiquinone oxidoreductase chain 1: 115702082, nad1 (27215501); NADH-ubiquinone oxidoreductase chain 2: nad2 (27215502); NADH-ubiquinone oxidoreductase chain 3: 115722799; NADH-ubiquinone oxidoreductase chain 4: nad4 (27215456); NADH-ubiquinone oxidoreductase chain 4L: nad4L (27215453); NADH-ubiquinone oxidoreductase chain 5: nad5 (27215500); NADH-ubiquinone oxidoreductase chain 6: nad6 (27215467); NADH dehydrogenase (ubiquinone) Fe-S protein 1: 115705995; NADH dehydrogenase (ubiquinone) Fe-S protein 2: nad7 (27215479); NADH dehydrogenase (ubiquinone) Fe-S protein 3: nad9 (27215469); NADH dehydrogenase (ubiquinone) Fe-S protein 7: 115707193, 115725601; NADH dehydrogenase (ubiquinone) Fe-S protein 8: 115714201; NADH dehydrogenase (ubiquinone) flavoprotein 1: 115699424, 133035591; NADH dehydrogenase (ubiquinone) flavoprotein 2: 115707882; NAD(P)H-quinone oxidoreductase subunit 2: 133037465; NAD(P)H-quinone oxidoreductase subunit 6: 133037460.
- Ubiquinone + Succinate <=> Ubiquinol + Fumarate (R13223, EC 1.3.5.1). Catalysed by succinate dehydrogenase (ubiquinone) flavoprotein subunit: 115714402; succinate dehydrogenase (ubiquinone) iron-sulfur subunit: 115698734, 115713489.
- D-Ribose 5-phosphate <=> 5-Phospho-alpha-D-ribose 1-diphosphate. ATP + D-Ribose 5-phosphate <=> AMP + 5-Phospho-alpha-D-ribose 1-diphosphate (R01049, EC 2.7.6.1). Catalysed by ribose-phosphate pyrophosphokinase: 115710919, 115718174.
- (Glc)3 (GlcNAc)2 (Man)9 (PP-Dol)1 + Protein asparagine <=> Dolichyl diphosphate + (Glc)3 (GlcNAc)2 (Man)9 (Asn)1. Protein asparagine + G00008 <=> Dolichyl diphosphate + G00009 (R05976, EC 2.4.99.18). Catalysed by dolichyl-diphosphooligosaccharide---protein glycosyltransferase subunit 4: 115697180; dolichyl-diphosphooligosaccharide---protein glycosyltransferase: 115699156, 115705509; dolichyl-diphosphooligosaccharide---protein glycosyltransferase subunit 1 (ribophorin I): 115705153; dolichyl-diphosphooligosaccharide---protein glycosyltransferase subunit 2 (ribophorin II): 115712869; dolichyl-diphosphooligosaccharide---protein glycosyltransferase subunit DAD1/OST2: 133037944; dolichyl-diphosphooligosaccharide---protein glycosyltransferase subunit DDOST/WBP1: 115714421.
- ADP + Orthophosphate <=> ATP + H2O. ATP + H2O <=> ADP + Orthophosphate (R00086, EC 3.6.1.15, 3.6.1.5). Catalysed by apyrase: 115699057; nucleoside-triphosphatase: 115696636, 115702609, 133034699; apyrase: 115721690, 115722262.
- Plastoquinol + Oxidized plastocyanin => Plastoquinone + Reduced plastocyanin. Plastoquinol + 2 Oxidized plastocyanin + 2 H+ <=> Plastoquinone + 2 Reduced plastocyanin + 4 H+ (R03817, EC 7.1.1.6). Catalysed by cytochrome b6-f complex iron-sulfur subunit: 115725694.
- Plastoquinone + H2O => Plastoquinol + Oxygen. 2 H2O + 2 Plastoquinone + 4 hn <=> Oxygen + 2 Plastoquinol (R09503, EC 1.10.3.9). Catalysed by photosystem II P680 reaction center D1 protein: 133037475.
- Reduced plastocyanin + Oxidized ferredoxin => Oxidized plastocyanin + Reduced ferredoxin. Reduced plastocyanin + Oxidized ferredoxin + hn <=> Oxidized plastocyanin + Reduced ferredoxin (R09542, EC 1.97.1.12). Catalysed by photosystem I P700 chlorophyll a apoprotein A1: 133037471; photosystem I P700 chlorophyll a apoprotein A2: 133037472.
- D-Ribose 5-phosphate + D-Glyceraldehyde 3-phosphate + L-Glutamine <=> Pyridoxal phosphate. D-Ribose 5-phosphate + D-Glyceraldehyde 3-phosphate + L-Glutamine <=> Pyridoxal phosphate + L-Glutamate + 3 H2O + Orthophosphate (R10089, EC 4.3.3.6). Catalysed by pyridoxal 5'-phosphate synthase pdxS subunit: 115707858, 115719599, 133031427; pyridoxal 5'-phosphate synthase pdxT subunit: 133037338.
- L-Lysine <=> N6-(L-1,3-Dicarboxypropyl)-L-lysine. N6-(L-1,3-Dicarboxypropyl)-L-lysine + NADP+ + H2O <=> L-Lysine + 2-Oxoglutarate + NADPH + H+ (R00716, EC 1.5.1.8). Catalysed by alpha-aminoadipic semialdehyde synthase: 115705496.
- N6-(L-1,3-Dicarboxypropyl)-L-lysine <=> L-2-Aminoadipate 6-semialdehyde. N6-(L-1,3-Dicarboxypropyl)-L-lysine + NAD+ + H2O <=> L-Glutamate + L-2-Aminoadipate 6-semialdehyde + NADH + H+ (R02313, EC 1.5.1.9). Catalysed by alpha-aminoadipic semialdehyde synthase: 115705496.
- L-2-Aminoadipate 6-semialdehyde <=> L-2-Aminoadipate. L-2-Aminoadipate 6-semialdehyde + NAD+ + H2O <=> L-2-Aminoadipate + NADH + H+ (R03102, EC 1.2.1.31). Catalysed by aldehyde dehydrogenase family 7 member A1: 115706478.
- L-2-Aminoadipate 6-semialdehyde <=> L-2-Aminoadipate. L-2-Aminoadipate 6-semialdehyde + NADP+ + H2O <=> L-2-Aminoadipate + NADPH + H+ (R03103, EC 1.2.1.31). Catalysed by aldehyde dehydrogenase family 7 member A1: 115706478.
- 2-Oxoadipate <=> Glutaryl-CoA. 2-Oxoadipate + CoA + NAD+ <=> Glutaryl-CoA + CO2 + NADH + H+ (R01933, EC 1.2.1.-). Catalysed by dihydrolipoyl dehydrogenase: 115722255, 115722513, 115723412; 2-oxoglutarate dehydrogenase E2 component (dihydrolipoamide succinyltransferase): 115713017.
- Malonyl-[acyl-carrier protein] + Hexadecanoyl-[acp] <=> 3-Oxostearoyl-[acp]. Hexadecanoyl-[acp] + Malonyl-[acyl-carrier protein] <=> 3-Oxostearoyl-[acp] + Acyl-carrier protein + CO2 (R07762, EC 2.3.1.179). Catalysed by 3-oxoacyl-[acyl-carrier-protein] synthase II: 115697294, 115701318, 115705186, 115707135, 115707136, 115715755.
- 3-Oxostearoyl-[acp] <=> (3R)-3-Hydroxyoctadecanoyl-[acyl-carrier protein]. 3-Oxostearoyl-[acp] + NADPH + H+ <=> (3R)-3-Hydroxyoctadecanoyl-[acyl-carrier protein] + NADP+ (R07763, EC 1.1.1.100). Catalysed by 3-oxoacyl-[acyl-carrier protein] reductase: 115711693, 115714062, 115722190, 115723383, 115724190, 133035382.
- (3R)-3-Hydroxyoctadecanoyl-[acyl-carrier protein] <=> (2E)-Octadecenoyl-[acp]. (3R)-3-Hydroxyoctadecanoyl-[acyl-carrier protein] <=> (2E)-Octadecenoyl-[acp] + H2O (R07764, EC 2.3.1.-, 4.2.1.-). Catalysed by 3-hydroxyacyl-[acyl-carrier-protein] dehydratase: 115714347, 115725510.
- (2E)-Octadecenoyl-[acp] <=> Octadecanoyl-[acyl-carrier protein]. (2E)-Octadecenoyl-[acp] + NADH + H+ <=> Octadecanoyl-[acyl-carrier protein] + NAD+ (R07765, EC 1.3.1.9). Catalysed by enoyl-[acyl-carrier protein] reductase I: 115700720, 115719029.
- Octadecanoyl-[acyl-carrier protein] <=> Octadecanoic acid. Octadecanoyl-[acyl-carrier protein] + H2O <=> Acyl-carrier protein + Octadecanoic acid (R08163, EC 3.1.2.14). Catalysed by fatty acyl-ACP thioesterase A: 115712947.
- Octanoyl-[acp] <=> Octanoic acid. Octanoyl-[acp] + H2O <=> Acyl-carrier protein + Octanoic acid (R08157, EC 3.1.2.21). Catalysed by fatty acyl-ACP thioesterase B: 115705304, 115706172, 115708944.
- Decanoyl-[acp] <=> Decanoic acid. Decanoyl-[acp] + H2O <=> Acyl-carrier protein + Decanoic acid (R08158, EC 3.1.2.21). Catalysed by fatty acyl-ACP thioesterase B: 115705304, 115706172, 115708944.
- Tetradecanoyl-[acp] <=> Tetradecanoic acid. Tetradecanoyl-[acp] + H2O <=> Acyl-carrier protein + Tetradecanoic acid (R08159, EC 3.1.2.14). Catalysed by fatty acyl-ACP thioesterase B: 115705304, 115706172, 115708944.
- Hexadecanoyl-[acp] <=> Hexadecanoic acid. Hexadecanoyl-[acp] + H2O <=> Acyl-carrier protein + Hexadecanoic acid (R01706, EC 3.1.2.14). Catalysed by fatty acyl-ACP thioesterase B: 115705304, 115706172, 115708944.
- Hexadecanoic acid <=> Palmitoyl-CoA. Palmitoyl-CoA + H2O <=> CoA + Hexadecanoic acid (R01274, EC 3.1.2.2, 3.1.2.22). Catalysed by acyl-coenzyme A thioesterase 1/2/4: 115706516; palmitoyl-protein thioesterase: 115715578, 115717142.
- Palmitoyl-CoA + Retinol <=> CoA + Retinyl palmitate (R02367, EC 2.3.1.76). Catalysed by diacylglycerol O-acyltransferase 1: 115704840.
- Retinol <=> Retinal. Retinol + NAD+ <=> Retinal + NADH + H+ (R02124, EC 1.1.1.1). Catalysed by alcohol dehydrogenase: 115697476, 115715801, 115716052; S-(hydroxymethyl)glutathione dehydrogenase / alcohol dehydrogenase: 115712915, 115714030, 115716320.
- Links beta-Carotene and Zeaxanthin. beta-Carotene + 4 Reduced ferredoxin + 2 H+ + 2 Oxygen <=> Zeaxanthin + 4 Oxidized ferredoxin + 2 H2O (R09747, EC 1.14.15.24). Catalysed by beta-carotene 3-hydroxylase: 115716368, 115725063, 133037934.
- Links Retinol and Retinyl ester. Acyl-CoA + Retinol <=> CoA + Retinyl ester (R02366, EC 2.3.1.76). Catalysed by diacylglycerol O-acyltransferase 1: 115704840.
- 11-cis-Retinol <=> 11-cis-Retinyl palmitate. Palmitoyl-CoA + 11-cis-Retinol <=> CoA + 11-cis-Retinyl palmitate (R08381, EC 2.3.1.76). Catalysed by diacylglycerol O-acyltransferase 1: 115704840.
- Retinol <=> Retinal. Retinol + NADP+ <=> Retinal + NADPH + H+ (R08379, EC 1.1.1.300). Catalysed by dehydrogenase/reductase SDR family member 4: 115707384, 115707385, 115707387, 115707388; retinol dehydrogenase 12: 115697362.
- Hexadecanoic acid <=> 16-Hydroxypalmitate. Hexadecanoic acid + [Reduced NADPH---hemoprotein reductase] + Oxygen <=> 16-Hydroxypalmitate + [Oxidized NADPH---hemoprotein reductase] + H2O (R09451, EC 1.14.14.80, 1.14.-.-). Catalysed by fatty acid omega-hydroxylase: 115706480, 133037925; long-chain fatty acid omega-monooxygenase: 115700892.
- CoA <=> Acyl-carrier protein. CoA + Apo-[acyl-carrier protein] <=> Adenosine 3',5'-bisphosphate + Acyl-carrier protein (R01625, EC 2.7.8.-). Catalysed by 4'-phosphopantetheinyl transferase: 115699247, 115705765.
- Pantetheine 4'-phosphate <=> Dephospho-CoA. Dephospho-CoA + H2O <=> Pantetheine 4'-phosphate + AMP (R03036, EC 3.6.1.9). Catalysed by ectonucleotide pyrophosphatase/phosphodiesterase family member 1/3: 115706812, 115706840.
- Hexadecanoyl-[acp] <=> Hexadecenoyl-[acyl-carrier protein]. Hexadecanoyl-[acp] + 2 Reduced ferredoxin + Oxygen + 2 H+ <=> Hexadecenoyl-[acyl-carrier protein] + 2 Oxidized ferredoxin + 2 H2O (R08161, EC 1.14.19.2). Catalysed by acyl-[acyl-carrier protein] desaturase: 115697753, 115697754, 115697755, 115698723, 115705664, 115705684, 115707488, 115708035.
- Hexadecenoyl-[acyl-carrier protein] <=> (9Z)-Hexadecenoic acid. Hexadecenoyl-[acyl-carrier protein] + H2O <=> Acyl-carrier protein + (9Z)-Hexadecenoic acid (R08162, EC 3.1.2.14). Catalysed by fatty acyl-ACP thioesterase A: 115712947.
- Acetyl-CoA <=> Malonyl-CoA. Malonyl-CoA <=> Acetyl-CoA + CO2 (R00233, EC 4.1.1.9). Catalysed by malonyl-CoA decarboxylase: 115707697.
- Malonyl-CoA <=> Very-long-chain 3-oxoacyl-CoA. Very-long-chain acyl-CoA + Malonyl-CoA <=> Very-long-chain 3-oxoacyl-CoA + CO2 + CoA (R10825, EC 2.3.1.199). Catalysed by 3-ketoacyl-CoA synthase: 115695338, 115695340, 115695928, 115698565, 115700844, 115702253, 115705717, 115706065, 115706192, 115709512, 115712453, 115718963, 115720060, 115723366, 115725554.
- Acetoacetyl-CoA <=> (S)-3-Hydroxybutanoyl-CoA. (S)-3-Hydroxybutanoyl-CoA + NADP+ <=> Acetoacetyl-CoA + NADPH + H+ (R01976, EC 1.1.1.157). Catalysed by 3-hydroxybutyryl-CoA dehydrogenase: 115706259.
- Episterol <=> 5,7,24(28)-Ergostatrienol. Episterol + 2 Ferrocytochrome b5 + Oxygen + 2 H+ <=> 5,7,24(28)-Ergostatrienol + 2 Ferricytochrome b5 + 2 H2O (R07505). Catalysed by Delta7-sterol 5-desaturase: 115721732.
- 24-Methylenecholesterol <=> 24-epi-Campesterol. 24-Methylenecholesterol + NADPH + H+ <=> 24-epi-Campesterol + NADP+ (R11096, EC 1.3.1.-). Catalysed by Delta24-sterol reductase: 115723258.
- Carnosine <=> beta-Alanyl-N(pi)-methyl-L-histidine. S-Adenosyl-L-methionine + Carnosine <=> S-Adenosyl-L-homocysteine + beta-Alanyl-N(pi)-methyl-L-histidine (R02144, EC 2.1.1.22). Catalysed by carnosine N-methyltransferase: 115699363.
- Methylmalonate <=> (R)-Methylmalonyl-CoA. Methylmalonate + CoA + ATP <=> (R)-Methylmalonyl-CoA + AMP + Diphosphate (R03383, EC 6.2.1.-). Catalysed by malonyl-CoA/methylmalonyl-CoA synthetase: 115707826.
- Propanoyl-CoA <=> 2-Methylacetoacetyl-CoA. Propanoyl-CoA + Acetyl-CoA <=> CoA + 2-Methylacetoacetyl-CoA (R00927, EC 2.3.1.16). Catalysed by acetyl-CoA acyltransferase 1: 115722526.
- Propanoyl-CoA <=> Enzyme N6-(S-propyldihydrolipoyl)lysine. Propanoyl-CoA + Enzyme N6-(dihydrolipoyl)lysine <=> CoA + Enzyme N6-(S-propyldihydrolipoyl)lysine (R10998, EC 2.3.1.168). Catalysed by 2-oxoisovalerate dehydrogenase E2 component (dihydrolipoyl transacylase): 115722232.
- 2,5-Dichloro-4-oxohex-2-enedioate <=> 2,5-Dichloro-carboxymethylenebut-2-en-4-olide. 2,5-Dichloro-carboxymethylenebut-2-en-4-olide + H2O <=> 2,5-Dichloro-4-oxohex-2-enedioate (R06835, EC 3.1.1.45). Catalysed by carboxymethylenebutenolidase: 115696948, 115700619.
- L-Glutamate <=> L-Glutamine. L-Glutamine + H2O <=> L-Glutamate + Ammonia (R00256, EC 6.3.5.5). Catalysed by carbamoyl-phosphate synthase large subunit: 115697110; carbamoyl-phosphate synthase small subunit: 115714306.
- 2-Oxoglutaramate <=> 2-Oxoglutarate. 2-Oxoglutaramate + H2O <=> 2-Oxoglutarate + Ammonia (R00269, EC 3.5.1.3). Catalysed by omega-amidase: 115706428.
- 2-Oxoglutarate <=> L-Glutamate. 2 L-Glutamate + NAD+ <=> L-Glutamine + 2-Oxoglutarate + NADH + H+ (R00093, EC 1.4.1.14). Catalysed by glutamate synthase (NADH): 115715577.
- L-Glutamate <=> (S)-1-Pyrroline-5-carboxylate. (S)-1-Pyrroline-5-carboxylate + NAD+ + 2 H2O <=> L-Glutamate + NADH + H+ (R00707, EC 1.2.1.88). Catalysed by 1-pyrroline-5-carboxylate dehydrogenase: 115713486.
- 2-Oxoglutarate <=> L-Glutamate. L-Glutamate + NAD+ + H2O <=> 2-Oxoglutarate + Ammonia + NADH + H+ (R00243, EC 1.4.1.3). Catalysed by glutamate dehydrogenase (NAD(P)+): 115705444, 115717097, 115722251.
- Glyoxylate <=> Glycolate. Glycolate + NADP+ <=> Glyoxylate + NADPH + H+ (R00465, EC 1.1.1.79). Catalysed by glyoxylate/hydroxypyruvate reductase: 115704860, 115707107, 115717263, 115717954; glyoxylate/succinic semialdehyde reductase: 115706986, 115706988.
- (4R)-4-Hydroxy-2-oxoglutarate <=> L-erythro-4-Hydroxyglutamate. L-erythro-4-Hydroxyglutamate + 2-Oxoglutarate <=> (4R)-4-Hydroxy-2-oxoglutarate + L-Glutamate (R05052, EC 2.6.1.1). Catalysed by aspartate aminotransferase, chloroplastic: 115699837; aspartate aminotransferase, cytoplasmic: 115697796, 115697874, 115697888; aspartate aminotransferase, mitochondrial: 115696908, 115699642.
- L-erythro-4-Hydroxyglutamate <=> L-1-Pyrroline-3-hydroxy-5-carboxylate. L-1-Pyrroline-3-hydroxy-5-carboxylate + NAD+ + 2 H2O <=> L-erythro-4-Hydroxyglutamate + NADH + H+ (R04444, EC 1.2.1.88). Catalysed by 1-pyrroline-5-carboxylate dehydrogenase: 115713486.
- L-erythro-4-Hydroxyglutamate <=> L-1-Pyrroline-3-hydroxy-5-carboxylate. L-1-Pyrroline-3-hydroxy-5-carboxylate + NADP+ + 2 H2O <=> L-erythro-4-Hydroxyglutamate + NADPH + H+ (R04445, EC 1.2.1.88). Catalysed by 1-pyrroline-5-carboxylate dehydrogenase: 115713486.
- L-erythro-4-Hydroxyglutamate <=> L-4-Hydroxyglutamate semialdehyde. L-erythro-4-Hydroxyglutamate + NADH + H+ <=> L-4-Hydroxyglutamate semialdehyde + NAD+ + H2O (R05051, EC 1.2.1.88). Catalysed by 1-pyrroline-5-carboxylate dehydrogenase: 115713486.
- L-Serine + Glyoxylate <=> Glycine + Hydroxypyruvate. L-Serine + Pyruvate <=> Hydroxypyruvate + L-Alanine (R00585, EC 2.6.1.51). Catalysed by alanine-glyoxylate transaminase / serine-glyoxylate transaminase / serine-pyruvate transaminase: 115699360.
- Pyridoxine <=> Pyridoxine phosphate. ATP + Pyridoxine <=> ADP + Pyridoxine phosphate (R01909, EC 2.7.1.35). Catalysed by pyridoxine kinase: 115722316.
- Pyridoxine <=> Pyridoxine phosphate. Pyridoxine + Orthophosphate <=> Pyridoxine phosphate + H2O (R01911, EC 3.1.3.74). Catalysed by pyridoxal phosphate phosphatase PHOSPHO2: 115695127, 115704928, 115704930, 115704970, 115706703.
- Glycine <=> L-Threonine. L-Threonine <=> Glycine + Acetaldehyde (R00751, EC 4.1.2.48). Catalysed by threonine aldolase: 115719180, 133034907.
- Hydrogen cyanide + L-Cysteine <=> 3-Cyano-L-alanine. L-Cysteine + Hydrogen cyanide <=> Hydrogen sulfide + 3-Cyano-L-alanine (R03524, EC 4.4.1.9). Catalysed by L-3-cyanoalanine synthase/ cysteine synthase: 115707895.
- 3-Cyano-L-alanine <=> L-Aspartate. 3-Cyano-L-alanine + 2 H2O <=> L-Aspartate + Ammonia (R00486, EC 3.5.5.4). Catalysed by beta-cyano-L-alanine hydratase/nitrilase: 115701548, 115702867.
- Acetate <=> Acetyl adenylate. ATP + Acetate <=> Diphosphate + Acetyl adenylate (R00316, EC 6.2.1.1). Catalysed by acetyl-CoA synthetase: 115698761; acetate/butyrate---CoA ligase: 115724162.
- Acetyl adenylate <=> Acetyl-CoA. Acetyl adenylate + CoA <=> AMP + Acetyl-CoA (R00236, EC 6.2.1.1). Catalysed by acetyl-CoA synthetase: 115698761; acetate/butyrate---CoA ligase: 115724162.
- Acetaldehyde <=> Acetate. Acetaldehyde + NAD+ + H2O <=> Acetate + NADH + H+ (R00710, EC 1.2.1.3). Catalysed by aldehyde dehydrogenase (NAD+): 115695191, 115707863, 115709636, 115712756, 115714851, 115715183, 115721408; aldehyde dehydrogenase family 7 member A1: 115706478.
- (R)-Lactate <=> Methylglyoxal. (R)-Lactate <=> Methylglyoxal + H2O (R09796, EC 4.2.1.130). Catalysed by D-lactate dehydratase: 115720599.
- Pyruvate <=> (R)-Lactate. (R)-Lactate + 2 Ferricytochrome c <=> Pyruvate + 2 Ferrocytochrome c + 2 H+ (R00197, EC 1.1.2.4). Catalysed by D-lactate dehydrogenase (cytochrome): 115699092, 115699093.
- Acetyl phosphate <=> Acetate. Acetyl phosphate + H2O <=> Acetate + Orthophosphate (R00317, EC 3.6.1.7). Catalysed by acylphosphatase: 115711664.
- Pyruvate <=> Acetyl-CoA. Pyruvate + CoA + NAD+ <=> Acetyl-CoA + CO2 + NADH + H+ (R00209, EC 1.2.1.104). Catalysed by pyruvate dehydrogenase E1 component subunit alpha: 115704842, 115708323, 115712627; pyruvate dehydrogenase E1 component subunit beta: 115696871, 115702228; dihydrolipoyl dehydrogenase: 115722255, 115722513, 115723412; pyruvate dehydrogenase E2 component (dihydrolipoyllysine-residue acetyltransferase): 115699172, 115706093, 115707018, 115723768.
- Pyruvate <=> (S)-Lactate. (S)-Lactate + NAD+ <=> Pyruvate + NADH + H+ (R00703, EC 1.1.1.27). Catalysed by L-lactate dehydrogenase: 115716348, 115716905.
- Pyruvate <=> L-Cysteine. L-Cysteine + H2O <=> Hydrogen sulfide + Pyruvate + Ammonia (R00782, EC 4.4.1.13, 4.4.1.28). Catalysed by cysteine-S-conjugate beta-lyase: 115700737; L-cysteine desulfhydrase: 115713573, 115719358, 133032718.
- L-Cystine <=> Thiocysteine. L-Cystine + H2O <=> Pyruvate + Ammonia + Thiocysteine (R02408, EC 4.4.1.13). Catalysed by cysteine-S-conjugate beta-lyase: 115700737.
- L-Cysteate <=> 3-Sulfopyruvate. L-Cysteate + 2-Oxoglutarate <=> 3-Sulfopyruvate + L-Glutamate (R02433, EC 2.6.1.1). Catalysed by aspartate aminotransferase, chloroplastic: 115699837; aspartate aminotransferase, cytoplasmic: 115697796, 115697874, 115697888; aspartate aminotransferase, mitochondrial: 115696908, 115699642.
- Pyruvate <=> Mercaptopyruvate. Mercaptopyruvate + Thioredoxin <=> Hydrogen sulfide + Pyruvate + Thioredoxin disulfide (R03105, EC 2.8.1.2). Catalysed by thiosulfate/3-mercaptopyruvate sulfurtransferase: 115709268.
- D-Cysteine <=> Pyruvate. D-Cysteine + H2O <=> Hydrogen sulfide + Ammonia + Pyruvate (R01874, EC 4.4.1.15). Catalysed by D-cysteine desulfhydrase: 115710027, 115710211, 115712011.
- 3-Sulfinylpyruvate <=> 3-Sulfino-L-alanine. 3-Sulfino-L-alanine + 2-Oxoglutarate <=> 3-Sulfinylpyruvate + L-Glutamate (R02619, EC 2.6.1.1). Catalysed by aspartate aminotransferase, chloroplastic: 115699837; aspartate aminotransferase, cytoplasmic: 115697796, 115697874, 115697888; aspartate aminotransferase, mitochondrial: 115696908, 115699642.
- L-Cysteine + [Enzyme]-cysteine <=> [Enzyme]-S-sulfanylcysteine. [Enzyme]-cysteine + L-Cysteine <=> [Enzyme]-S-sulfanylcysteine + L-Alanine (R07460, EC 2.8.1.7). Catalysed by cysteine desulfurase: 115712220.
- 3-Sulfino-L-alanine <=> Hypotaurine. 3-Sulfino-L-alanine <=> Hypotaurine + CO2 (R02466, EC 4.1.1.15). Catalysed by glutamate decarboxylase: 115711993, 115712923, 115712924, 115721715, 115722247.
- Taurine <=> L-Cysteate. L-Cysteate <=> Taurine + CO2 (R01682, EC 4.1.1.15). Catalysed by glutamate decarboxylase: 115711993, 115712923, 115712924, 115721715, 115722247.
- Hypotaurine <=> Taurine. Hypotaurine + NADPH + H+ + Oxygen <=> Taurine + NADP+ + H2O (R12959, EC 1.8.1.-). Catalysed by dimethylaniline monooxygenase (N-oxide forming) / hypotaurine monooxygenase: 115695796, 115702500, 115702569, 115704111, 115704816, 115704835, 115704895, 115706675, 115713891, 115719661.
- Mercaptopyruvate <=> L-Cysteine. L-Cysteine + 2-Oxoglutarate <=> Mercaptopyruvate + Glutamate (R00896, EC 2.6.1.1). Catalysed by aspartate aminotransferase, chloroplastic: 115699837; aspartate aminotransferase, cytoplasmic: 115697796, 115697874, 115697888; aspartate aminotransferase, mitochondrial: 115696908, 115699642.
- Phosphoenolpyruvate <=> Pyruvate. Nucleoside triphosphate + Pyruvate <=> NDP + Phosphoenolpyruvate (R02320, EC 2.7.1.40). Catalysed by pyruvate kinase: 115706460, 115709324, 115715934, 115716023, 115716190, 115721749, 115722084, 115723758, 115725037, 133033198.
- Oxaloacetate <=> L-Aspartate. L-Aspartate + H2O + Oxygen <=> Oxaloacetate + Ammonia + Hydrogen peroxide (R00357, EC 1.4.3.16). Catalysed by L-aspartate oxidase: 115701052.
- Glyoxylate <=> Glycolate. Glycolate + NAD+ <=> Glyoxylate + NADH + H+ (R00717, EC 1.1.1.29). Catalysed by glycerate dehydrogenase: 115704903, 133033282.
- 2-Oxoglutarate <=> Succinyl-CoA. 2-Oxoglutarate + CoA + NAD+ <=> Succinyl-CoA + CO2 + NADH + H+ (R08549, EC 1.2.1.105). Catalysed by 2-oxoglutarate dehydrogenase E1 component: 115708090, 115713940; dihydrolipoyl dehydrogenase: 115722255, 115722513, 115723412; 2-oxoglutarate dehydrogenase E2 component (dihydrolipoamide succinyltransferase): 115713017.
- trans,trans-Farnesyl diphosphate <=> delta-Cadinene. trans,trans-Farnesyl diphosphate <=> delta-Cadinene + Diphosphate (R02311, EC 4.2.3.13). Catalysed by (+)-delta-cadinene synthase: 115695527, 115695864, 115695865, 115695866, 133038934, 133038935, 133039417.
- trans,trans-Farnesyl diphosphate <=> Squalene. 2 trans,trans-Farnesyl diphosphate + NADPH + H+ <=> Squalene + 2 Diphosphate + NADP+ (R06223, EC 2.5.1.21). Catalysed by farnesyl-diphosphate farnesyltransferase: 115725458.
